One subsystem of GCA_000297775.1 (dienerlab/2026_strain_course), a genome-scale metabolic model of an organism or community that the file does not name: 5 reactions and 5 genes.

reaction | equation | compartment | EC | gene rule | PMID
hydrogen-carbonate:L-glutamine amido-ligase (ADP-forming, carbamate-phosphorylating) | H2O + 2 ATP + L-Glutamine + H2CO3 -> Phosphate + 2 H+ + 2 ADP + Carbamoylphosphate + L-Glutamate | cytosol | 6.3.5.5 | JH815522_1_57 and JH815522_1_59 | -
Carbamoyl-phosphate:L-ornithine carbamoyltransferase | Carbamoylphosphate + Ornithine -> Phosphate + H+ + Citrulline | cytosol | 2.1.3.3 | JH815522_1_8 | -
L-Citrulline:L-aspartate ligase (AMP-forming) | ATP + L-Aspartate + Citrulline -> PPi + 2 H+ + AMP + L-Argininosuccinate | cytosol | 6.3.4.5 | JH815517_1_83 | -
2-(Nomega-L-arginino)succinate arginine-lyase (fumarate-forming) | L-Argininosuccinate <-> Fumarate + L-Arginine | cytosol | 4.3.2.1 | JH815518_1_149 | -
rxn07456 | NH3 + 2 ATP + H2CO3 -> Phosphate + 2 H+ + 2 ADP + Carbamoylphosphate | cytosol | 6.3.5.5 | JH815522_1_57 and JH815522_1_59 | -

Subsystem: L-arginine biosynthesis IV (archaebacteria)